One subsystem of AGORA2 Mycobacterium abscessus 3A 0930 S, a genome-scale metabolic model of Mycobacterium abscessus 3A 0930 S, version 2.01: 7 reactions and 5 genes.
Reactions are grouped by the subsystem they have in other AGORA2 strains.

1. carbamate hydro-lyase, EC 4.2.1.104
   Cyanate + H2O => Carbamate  (cytoplasm)
   Genes: HJ92_RS22435 or HJ92_RS00660
   MetaNetX MNXR17227

2. carbamate hydro-lyase, EC 4.2.1.104
   Carbamate + 2 H+ <=> CO2 + Ammonium  (cytoplasm)
   Genes: HJ92_RS22435 or HJ92_RS00660
   MetaNetX MNXR81877

3. Cyanate C-N-lyase
   Cyanate + H+ + Bicarbonate <=> Carbamate + CO2  (cytoplasm)
   Genes: HJ92_RS00660 or HJ92_RS22435

4. nitric oxide dioxygenase, EC 1.14.12.17
   NADH + 2 Nitric oxide + 2 O2 => H+ + NAD+ + 2 Nitrate  (cytoplasm)
   Genes: 1001719.3.3196_87.peg or 1001719.3.4409_87.peg
   MetaNetX MNXR3849

5. nitrate reductase NADH, EC 1.7.1.1
   H+ + NADH + Nitrate => H2O + NAD+ + Nitrite  (cytoplasm)
   Genes: 1001719.3.2050_34.peg

6. nitrate reductase NADPH, EC 1.7.1.3
   H+ + NADPH + Nitrate => H2O + NADP+ + Nitrite  (cytoplasm)
   Genes: 1001719.3.2050_34.peg
   MetaNetX MNXR6576

7. nitric oxide dioxygenase, EC 1.14.12.17
   NADPH + 2 Nitric oxide + 2 O2 => H+ + NADP+ + 2 Nitrate  (cytoplasm)
   Genes: 1001719.3.3196_87.peg or 1001719.3.4409_87.peg
   MetaNetX MNXR3850

Subsystem: Nitrogen metabolism